# Biosynthesis of cofactors - Mannheimia haemolytica D171
KEGG pathway mham01240
Organism: Mannheimia haemolytica D171 (Prokaryotes > Bacteria > other Gammaproteobacteria > Mannheimia)
Genes are placed on KEGG's reference pathway by orthology. The organism may not use every step.
Class: Pathway map

[Heme biosynthesis, plants and bacteria, glutamate => heme (module M00121, complete in this genome)]
Step 1: L-Glutamate => L-Glutamyl-tRNA(Glu). tRNA(Glu) + L-Glutamate + ATP <=> L-Glutamyl-tRNA(Glu) + Diphosphate + AMP (R05578, EC 6.1.1.17). Catalysed by glutamyl-tRNA synthetase: gltX (J450_04925).
Step 2: L-Glutamyl-tRNA(Glu) => (S)-4-Amino-5-oxopentanoate. L-Glutamyl-tRNA(Glu) + NADPH + H+ <=> (S)-4-Amino-5-oxopentanoate + tRNA(Glu) + NADP+ (R04109, EC 1.2.1.70). Catalysed by glutamyl-tRNA reductase: hemA (J450_11300).
Step 3: (S)-4-Amino-5-oxopentanoate => 5-Aminolevulinate. 5-Aminolevulinate <=> (S)-4-Amino-5-oxopentanoate (R02272, EC 5.4.3.8). Catalysed by glutamate-1-semialdehyde 2,1-aminomutase: J450_06010.
Step 4: 5-Aminolevulinate => Porphobilinogen. 2 5-Aminolevulinate <=> Porphobilinogen + 2 H2O (R00036, EC 4.2.1.24). Catalysed by porphobilinogen synthase: J450_05630.
Step 5: Porphobilinogen => Hydroxymethylbilane. 4 Porphobilinogen + H2O <=> Hydroxymethylbilane + 4 Ammonia (R00084, EC 2.5.1.61). Catalysed by hydroxymethylbilane synthase: J450_02875.
Step 6: Hydroxymethylbilane => Uroporphyrinogen III. Hydroxymethylbilane <=> Uroporphyrinogen III + H2O (R03165, EC 4.2.1.75). Catalysed by uroporphyrinogen-III synthase: J450_02870.
Step 7: Uroporphyrinogen III => Coproporphyrinogen III. Uroporphyrinogen III <=> Coproporphyrinogen III + 4 CO2 (R03197, EC 4.1.1.37). Catalysed by uroporphyrinogen decarboxylase: hemE (J450_04770).
Step 8: Coproporphyrinogen III => Protoporphyrinogen IX. Coproporphyrinogen III + 2 S-Adenosyl-L-methionine <=> Protoporphyrinogen IX + 2 CO2 + 2 L-Methionine + 2 5'-Deoxyadenosine (R06895, EC 1.3.98.3). Catalysed by oxygen-independent coproporphyrinogen III oxidase: J450_02350.
Step 9: Protoporphyrinogen IX => Protoporphyrin. Protoporphyrinogen IX + 3 Quinone <=> Protoporphyrin + 3 Hydroquinone (R09489, EC 1.3.5.3). Catalysed by menaquinone-dependent protoporphyrinogen oxidase: J450_06535.
Step 10: Protoporphyrin => Heme. Protoporphyrin + Fe2+ <=> Heme + 2 H+ (R00310, EC 4.98.1.1). Catalysed by protoporphyrin/coproporphyrin ferrochelatase: J450_08900.

[Ubiquinone biosynthesis, prokaryotes, chorismate (+ polyprenyl-PP) => ubiquinol (module M00117, complete in this genome)]
Step 1: Chorismate <=> 4-Hydroxybenzoate. 4-Hydroxybenzoate + Pyruvate <=> Chorismate (R01302, EC 4.1.3.40). Catalysed by chorismate lyase: J450_06910.
Step 2: 4-Hydroxybenzoate + all-trans-Polyprenyl diphosphate => 4-Hydroxy-3-polyprenylbenzoate. all-trans-Polyprenyl diphosphate + 4-Hydroxybenzoate <=> 4-Hydroxy-3-polyprenylbenzoate + Diphosphate (R05000, EC 2.5.1.39). Catalysed by 4-hydroxybenzoate polyprenyltransferase: ubiA (J450_02115).
Step 3: 4-Hydroxy-3-polyprenylbenzoate => 2-Polyprenylphenol. 2-Polyprenylphenol + CO2 <=> 4-Hydroxy-3-polyprenylbenzoate (R04985, EC 4.1.1.98). Catalysed by 4-hydroxy-3-polyprenylbenzoate decarboxylase: J450_04810; flavin prenyltransferase: J450_00370.
Step 4: 2-Polyprenylphenol => 2-Polyprenyl-6-hydroxyphenol. 2-Polyprenylphenol + NADPH + H+ + Oxygen <=> 2-Polyprenyl-6-hydroxyphenol + NADP+ + H2O (R08768, EC 1.14.13.240). Catalysed by 2-polyprenylphenol 6-hydroxylase: J450_03725.
Step 5: 2-Polyprenyl-6-hydroxyphenol => 2-Polyprenyl-6-methoxyphenol. 2-Polyprenyl-6-hydroxyphenol + S-Adenosyl-L-methionine <=> 2-Polyprenyl-6-methoxyphenol + S-Adenosyl-L-homocysteine (R08769, EC 2.1.1.222). Catalysed by 2-polyprenyl-6-hydroxyphenyl methylase / 3-demethylubiquinone-9 3-methyltransferase: J450_10230.
Step 6: 2-Polyprenyl-6-methoxyphenol => 2-Methoxy-6-all-trans-polyprenyl-1,4-benzoquinol. 2-Polyprenyl-6-methoxyphenol + Oxygen <=> 2-Methoxy-6-all-trans-polyprenyl-1,4-benzoquinol + H2O (R12658, EC 1.14.13.-). Catalysed by 2-octaprenyl-6-methoxyphenol hydroxylase: J450_10460.
Step 7: 2-Methoxy-6-all-trans-polyprenyl-1,4-benzoquinol => 5-Methoxy-2-methyl-3-(all-trans-polyprenyl)benzene-1,4-diol. S-Adenosyl-L-methionine + 2-Methoxy-6-all-trans-polyprenyl-1,4-benzoquinol <=> S-Adenosyl-L-homocysteine + 5-Methoxy-2-methyl-3-(all-trans-polyprenyl)benzene-1,4-diol (R09737, EC 2.1.1.201). Catalysed by demethylmenaquinone methyltransferase / 2-methoxy-6-polyprenyl-1,4-benzoquinol methylase: ubiE (J450_05665).
Step 8: 5-Methoxy-2-methyl-3-(all-trans-polyprenyl)benzene-1,4-diol => 3-Demethylubiquinol. 5-Methoxy-2-methyl-3-(all-trans-polyprenyl)benzene-1,4-diol + Reduced acceptor + Oxygen <=> 3-Demethylubiquinol + Acceptor + H2O (R12067, EC 1.14.99.60). Catalysed by 3-demethoxyubiquinol 3-hydroxylase: ubiF (J450_08270).
Step 9: 3-Demethylubiquinol => Ubiquinol. S-Adenosyl-L-methionine + 3-Demethylubiquinol <=> S-Adenosyl-L-homocysteine + Ubiquinol (R12657, EC 2.1.1.64). Catalysed by 2-polyprenyl-6-hydroxyphenyl methylase / 3-demethylubiquinone-9 3-methyltransferase: J450_10230.

[Tetrahydrofolate biosynthesis, GTP => THF (module M00126, complete in this genome)]
Step 1: GTP => Formamidopyrimidine nucleoside triphosphate. GTP + H2O <=> Formamidopyrimidine nucleoside triphosphate (R00428, EC 3.5.4.16). Catalysed by GTP cyclohydrolase IA: J450_02820.
Step 2: Formamidopyrimidine nucleoside triphosphate => 2,5-Diaminopyrimidine nucleoside triphosphate. Formamidopyrimidine nucleoside triphosphate + H2O <=> 2,5-Diaminopyrimidine nucleoside triphosphate + Formate (R05046, EC 3.5.4.16). Catalysed by GTP cyclohydrolase IA: J450_02820.
Step 3: 2,5-Diaminopyrimidine nucleoside triphosphate <=> 2,5-Diamino-6-(5'-triphosphoryl-3',4'-trihydroxy-2'-oxopentyl)-amino-4-oxopyrimidine (R05048, EC 3.5.4.16). Catalysed by GTP cyclohydrolase IA: J450_02820.
Step 4: 2,5-Diamino-6-(5'-triphosphoryl-3',4'-trihydroxy-2'-oxopentyl)-amino-4-oxopyrimidine => 7,8-Dihydroneopterin 3'-triphosphate. 7,8-Dihydroneopterin 3'-triphosphate + H2O <=> 2,5-Diamino-6-(5'-triphosphoryl-3',4'-trihydroxy-2'-oxopentyl)-amino-4-oxopyrimidine (R04639, EC 3.5.4.16). Catalysed by GTP cyclohydrolase IA: J450_02820.
Step 5: 7,8-Dihydroneopterin 3'-triphosphate => Dihydroneopterin phosphate. 7,8-Dihydroneopterin 3'-triphosphate + H2O <=> Dihydroneopterin phosphate + Diphosphate (R04638, EC 3.6.1.67). Catalysed by dihydroneopterin triphosphate diphosphatase: nudB (J450_09690).
Step 6: Dihydroneopterin phosphate => 7,8-Dihydroneopterin. Reaction R04621. No gene is listed for this step.
Step 7: 7,8-Dihydroneopterin => 6-(Hydroxymethyl)-7,8-dihydropterin. 7,8-Dihydroneopterin <=> Glycolaldehyde + 6-(Hydroxymethyl)-7,8-dihydropterin (R03504, EC 4.1.2.25). Catalysed by 7,8-dihydroneopterin aldolase/epimerase/oxygenase: folB (J450_02765).
Step 8: 6-(Hydroxymethyl)-7,8-dihydropterin => 6-Hydroxymethyl-7,8-dihydropterin diphosphate. ATP + 6-(Hydroxymethyl)-7,8-dihydropterin <=> AMP + 6-Hydroxymethyl-7,8-dihydropterin diphosphate (R03503, EC 2.7.6.3). Catalysed by 2-amino-4-hydroxy-6-hydroxymethyldihydropteridine diphosphokinase: J450_03520.
Step 9: From the product of step 7: 6-(Hydroxymethyl)-7,8-dihydropterin => Dihydropteroate. 6-(Hydroxymethyl)-7,8-dihydropterin + 4-Aminobenzoate <=> Dihydropteroate + H2O (R03066, EC 2.5.1.15). Catalysed by dihydropteroate synthase: folP (J450_05755).
Step 10: From the product of step 8: 6-Hydroxymethyl-7,8-dihydropterin diphosphate => Dihydropteroate. 6-Hydroxymethyl-7,8-dihydropterin diphosphate + 4-Aminobenzoate <=> Diphosphate + Dihydropteroate (R03067, EC 2.5.1.15). Catalysed by dihydropteroate synthase: folP.
Step 11: Dihydropteroate => Dihydrofolate. ATP + Dihydropteroate + L-Glutamate <=> ADP + Orthophosphate + Dihydrofolate (R02237, EC 6.3.2.12, 6.3.2.17). Catalysed by dihydrofolate synthase / folylpolyglutamate synthase: J450_00945.
Step 12: Dihydrofolate <=> Tetrahydrofolate. Tetrahydrofolate + NAD+ <=> Dihydrofolate + NADH + H+ (R00936, EC 1.5.1.3). Catalysed by dihydrofolate reductase: J450_11525. Alternatively: Tetrahydrofolate + NADP+ <=> Dihydrofolate + NADPH + H+ (R00939, EC 1.5.1.3). Catalysed by dihydrofolate reductase: J450_11525.

[Pyrimidine ribonucleotide biosynthesis, UMP => UDP/UTP,CDP/CTP (module M00052, complete in this genome)]
Step 1: UMP <=> UDP. ATP + UMP <=> ADP + UDP (R00158, EC 2.7.4.22). Catalysed by uridylate kinase: J450_02155.
Step 2: UDP <=> UTP. ATP + UDP <=> ADP + UTP (R00156, EC 2.7.4.6). Catalysed by nucleoside-diphosphate kinase: ndk (J450_10955).
Step 3: UTP => CTP. ATP + UTP + Ammonia <=> ADP + Orthophosphate + CTP (R00571, EC 6.3.4.2). Catalysed by CTP synthase: pyrG (J450_04600). Alternatively: ATP + UTP + L-Glutamine + H2O <=> ADP + Orthophosphate + CTP + L-Glutamate (R00573, EC 6.3.4.2). Catalysed by CTP synthase: pyrG.
Step 4: CTP <=> CDP. ATP + CDP <=> ADP + CTP (R00570, EC 2.7.4.6). Catalysed by nucleoside-diphosphate kinase: ndk.

[Coenzyme A biosynthesis, pantothenate => CoA (module M00120, complete in this genome)]
Step 1: Pantothenate => D-4'-Phosphopantothenate. ATP + Pantothenate <=> ADP + D-4'-Phosphopantothenate (R03018, EC 2.7.1.33). Catalysed by type I pantothenate kinase: J450_07910.
Step 2: D-4'-Phosphopantothenate => (R)-4'-Phosphopantothenoyl-L-cysteine. CTP + D-4'-Phosphopantothenate + L-Cysteine <=> CMP + Diphosphate + (R)-4'-Phosphopantothenoyl-L-cysteine (R04231, EC 6.3.2.5). Catalysed by phosphopantothenoylcysteine decarboxylase / phosphopantothenate---cysteine ligase: J450_08460.
Step 3: (R)-4'-Phosphopantothenoyl-L-cysteine => Pantetheine 4'-phosphate. (R)-4'-Phosphopantothenoyl-L-cysteine <=> Pantetheine 4'-phosphate + CO2 (R03269, EC 4.1.1.36). Catalysed by phosphopantothenoylcysteine decarboxylase / phosphopantothenate---cysteine ligase: J450_08460.
Step 4: Pantetheine 4'-phosphate => Dephospho-CoA. ATP + Pantetheine 4'-phosphate <=> Diphosphate + Dephospho-CoA (R03035, EC 2.7.7.3). Catalysed by pantetheine-phosphate adenylyltransferase: coaD (J450_02920).
Step 5: Dephospho-CoA => CoA. ATP + Dephospho-CoA <=> ADP + CoA (R00130, EC 2.7.1.24). Catalysed by dephospho-CoA kinase: J450_11560.

[Molybdenum cofactor biosynthesis, GTP => molybdenum cofactor (module M00880, complete in this genome)]
Step 1: GTP => (8S)-3',8-Cyclo-7,8-dihydroguanosine 5'-triphosphate. GTP + S-Adenosyl-L-methionine + Reduced acceptor <=> (8S)-3',8-Cyclo-7,8-dihydroguanosine 5'-triphosphate + 5'-Deoxyadenosine + L-Methionine + Acceptor (R09394, EC 4.1.99.22). Catalysed by GTP 3',8-cyclase: J450_00910.
Step 2: (8S)-3',8-Cyclo-7,8-dihydroguanosine 5'-triphosphate => Precursor Z. (8S)-3',8-Cyclo-7,8-dihydroguanosine 5'-triphosphate + H2O <=> Precursor Z + Diphosphate (R11372, EC 4.6.1.17). Catalysed by cyclic pyranopterin monophosphate synthase: moaC (J450_00915).
Step 3: Precursor Z => Molybdopterin. Precursor Z + 2 Thiocarboxy-[sulfur-carrier protein] <=> Molybdopterin + 2 Sulfur-carrier protein (R09395, EC 2.8.1.12). Catalysed by molybdopterin synthase catalytic subunit: moaE (J450_00925).
Step 4: Molybdopterin => Adenylated molybdopterin. ATP + Molybdopterin <=> Diphosphate + Adenylated molybdopterin (R09726, EC 2.7.7.75). Catalysed by molybdopterin adenylyltransferase: mogA (J450_07885).
Step 5: Adenylated molybdopterin => Molybdoenzyme molybdenum cofactor. Adenylated molybdopterin + Molybdate <=> Molybdoenzyme molybdenum cofactor + AMP + H2O (R09735, EC 2.10.1.1). Catalysed by molybdopterin molybdotransferase: J450_02435.

[Adenine ribonucleotide biosynthesis, IMP => ADP,ATP (module M00049, complete in this genome)]
Step 1: IMP => N6-(1,2-Dicarboxyethyl)-AMP. GTP + IMP + L-Aspartate <=> GDP + Orthophosphate + N6-(1,2-Dicarboxyethyl)-AMP (R01135, EC 6.3.4.4). Catalysed by adenylosuccinate synthase: J450_02715.
Step 2: N6-(1,2-Dicarboxyethyl)-AMP => AMP. N6-(1,2-Dicarboxyethyl)-AMP <=> Fumarate + AMP (R01083, EC 4.3.2.2). Catalysed by adenylosuccinate lyase: J450_02120.
Step 3: AMP => ADP. ATP + AMP <=> 2 ADP (R00127, EC 2.7.4.3). Catalysed by adenylate kinase: adk (J450_09780).
Step 4: ADP => ATP. ATP + NDP <=> ADP + Nucleoside triphosphate (R00331, EC 2.7.4.6). Catalysed by nucleoside-diphosphate kinase: ndk.

[Lipoic acid biosynthesis, plants and bacteria, octanoyl-ACP => dihydrolipoyl-E2/H (module M00881, complete in this genome)]
Step 1: Octanoyl-[acp] => [Lipoyl-carrier protein E2]-N6-octanoyl-L-lysine. Octanoyl-[acp] + Lipoyl-carrier protein E2 <=> [Lipoyl-carrier protein E2]-N6-octanoyl-L-lysine + Acyl-carrier protein (R12427, EC 2.3.1.181). Catalysed by lipoyl(octanoyl) transferase: J450_06575.
Step 2: [Lipoyl-carrier protein E2]-N6-octanoyl-L-lysine => Enzyme N6-(dihydrolipoyl)lysine. [Lipoyl-carrier protein E2]-N6-octanoyl-L-lysine + [Fe-S] cluster scaffold protein carrying a [4Fe-4S]2+ cluster + 2 S-Adenosyl-L-methionine + 2 Reduced [2Fe-2S] ferredoxin + 8 H+ <=> Enzyme N6-(dihydrolipoyl)lysine + [Fe-S] cluster scaffold protein + 2 Hydrogen sulfide + 4 Fe2+ + 2 L-Methionine + 2 5'-Deoxyadenosine + 2 Oxidized [2Fe-2S] ferredoxin (R12423, EC 2.8.1.8). Catalysed by lipoyl synthase: J450_06570.
Step 3: From the substrate of step 1: Octanoyl-[acp] => [Glycine cleavage system H]-N6-octanoyl-L-lysine. Octanoyl-[acp] + Glycine cleavage system H <=> [Glycine cleavage system H]-N6-octanoyl-L-lysine + Acyl-carrier protein (R12428, EC 2.3.1.181). Catalysed by lipoyl(octanoyl) transferase: J450_06575.
Step 4: [Glycine cleavage system H]-N6-octanoyl-L-lysine => Dihydrolipoylprotein. [Glycine cleavage system H]-N6-octanoyl-L-lysine + [Fe-S] cluster scaffold protein carrying a [4Fe-4S]2+ cluster + 2 S-Adenosyl-L-methionine + 2 Reduced [2Fe-2S] ferredoxin + 8 H+ <=> Dihydrolipoylprotein + [Fe-S] cluster scaffold protein + 2 Hydrogen sulfide + 4 Fe2+ + 2 L-Methionine + 2 5'-Deoxyadenosine + 2 Oxidized [2Fe-2S] ferredoxin (R12424, EC 2.8.1.8). Catalysed by lipoyl synthase: J450_06570.

[Riboflavin biosynthesis, plants and bacteria, GTP => riboflavin/FMN/FAD (module M00125, partly present)]
Step 1: GTP => 2,5-Diamino-6-(5-phospho-D-ribosylamino)pyrimidin-4(3H)-one. GTP + 4 H2O <=> Formate + 2,5-Diamino-6-(5-phospho-D-ribosylamino)pyrimidin-4(3H)-one + 2 Orthophosphate (R00425, EC 3.5.4.25). Catalysed by 3,4-dihydroxy 2-butanone 4-phosphate synthase / GTP cyclohydrolase II: J450_11100.
Step 2: 2,5-Diamino-6-(5-phospho-D-ribosylamino)pyrimidin-4(3H)-one => 5-Amino-6-(5'-phosphoribosylamino)uracil. 2,5-Diamino-6-(5-phospho-D-ribosylamino)pyrimidin-4(3H)-one + H2O <=> 5-Amino-6-(5'-phosphoribosylamino)uracil + Ammonia (R03459, EC 3.5.4.26). Catalysed by diaminohydroxyphosphoribosylaminopyrimidine deaminase / 5-amino-6-(5-phosphoribosylamino)uracil reductase: J450_11090.
Step 3: 5-Amino-6-(5'-phosphoribosylamino)uracil => 5-Amino-6-(5'-phospho-D-ribitylamino)uracil. 5-Amino-6-(5'-phospho-D-ribitylamino)uracil + NADP+ <=> 5-Amino-6-(5'-phosphoribosylamino)uracil + NADPH + H+ (R03458, EC 1.1.1.193). Catalysed by diaminohydroxyphosphoribosylaminopyrimidine deaminase / 5-amino-6-(5-phosphoribosylamino)uracil reductase: J450_11090.
Step 4: 5-Amino-6-(5'-phospho-D-ribitylamino)uracil => 5-Amino-6-(1-D-ribitylamino)uracil. Reaction R07280. No gene is listed for this step.
Step 5: New starting compound: D-Ribulose 5-phosphate => L-3,4-Dihydroxybutan-2-one 4-phosphate. D-Ribulose 5-phosphate <=> L-3,4-Dihydroxybutan-2-one 4-phosphate + Formate (R07281, EC 4.1.99.12). Catalysed by 3,4-dihydroxy 2-butanone 4-phosphate synthase / GTP cyclohydrolase II: J450_11100.
Step 6: 5-Amino-6-(1-D-ribitylamino)uracil + L-3,4-Dihydroxybutan-2-one 4-phosphate => 6,7-Dimethyl-8-(D-ribityl)lumazine. 5-Amino-6-(1-D-ribitylamino)uracil + L-3,4-Dihydroxybutan-2-one 4-phosphate <=> 6,7-Dimethyl-8-(D-ribityl)lumazine + 2 H2O + Orthophosphate (R04457, EC 2.5.1.78). Catalysed by 6,7-dimethyl-8-ribityllumazine synthase: ribH (J450_11105).
Step 7: 6,7-Dimethyl-8-(D-ribityl)lumazine => Riboflavin. 2 6,7-Dimethyl-8-(D-ribityl)lumazine <=> Riboflavin + 5-Amino-6-(1-D-ribitylamino)uracil (R00066, EC 2.5.1.9). Catalysed by riboflavin synthase: J450_11095.
Step 8: Riboflavin => FMN. ATP + Riboflavin <=> ADP + FMN (R00549, EC 2.7.1.26). Catalysed by riboflavin kinase / FMN adenylyltransferase: J450_09065.
Step 9: FMN => FAD. ATP + FMN <=> Diphosphate + FAD (R00161, EC 2.7.7.2). Catalysed by riboflavin kinase / FMN adenylyltransferase: J450_09065.

[Menaquinone biosynthesis, chorismate (+ polyprenyl-PP) => menaquinol (module M00116, partly present)]
Step 1: Chorismate <=> Isochorismate (R01717, EC 5.4.4.2). Catalysed by menaquinone-specific isochorismate synthase: J450_03145.
Step 2: Isochorismate => 2-Succinyl-5-enolpyruvyl-6-hydroxy-3-cyclohexene-1-carboxylate. Isochorismate + 2-Oxoglutarate <=> 2-Succinyl-5-enolpyruvyl-6-hydroxy-3-cyclohexene-1-carboxylate + CO2 (R08165, EC 2.2.1.9). Catalysed by 2-succinyl-5-enolpyruvyl-6-hydroxy-3-cyclohexene-1-carboxylate synthase: J450_08285.
Step 3: 2-Succinyl-5-enolpyruvyl-6-hydroxy-3-cyclohexene-1-carboxylate => (1R,6R)-6-Hydroxy-2-succinylcyclohexa-2,4-diene-1-carboxylate. Reaction R08166. No gene is listed for this step.
Step 4: (1R,6R)-6-Hydroxy-2-succinylcyclohexa-2,4-diene-1-carboxylate => 2-Succinylbenzoate. 2-Succinylbenzoate + H2O <=> (1R,6R)-6-Hydroxy-2-succinylcyclohexa-2,4-diene-1-carboxylate (R04031, EC 4.2.1.113). Catalysed by o-succinylbenzoate synthase: J450_10965.
Step 5: 2-Succinylbenzoate => 2-Succinylbenzoyl-CoA. ATP + 2-Succinylbenzoate + CoA <=> AMP + Diphosphate + 2-Succinylbenzoyl-CoA (R04030, EC 6.2.1.26). Catalysed by o-succinylbenzoate---CoA ligase: J450_11925.
Step 6: 2-Succinylbenzoyl-CoA => 1,4-Dihydroxy-2-naphthoyl-CoA. 2-Succinylbenzoyl-CoA <=> 1,4-Dihydroxy-2-naphthoyl-CoA + H2O (R07263, EC 4.1.3.36). Catalysed by naphthoate synthase: J450_04965.
Step 7: 1,4-Dihydroxy-2-naphthoyl-CoA => 1,4-Dihydroxy-2-naphthoate. 1,4-Dihydroxy-2-naphthoyl-CoA + H2O <=> 1,4-Dihydroxy-2-naphthoate + CoA (R07262, EC 3.1.2.28). Catalysed by 1,4-dihydroxy-2-naphthoyl-CoA hydrolase: J450_06235.
Step 8: 1,4-Dihydroxy-2-naphthoate + all-trans-Polyprenyl diphosphate => Demethylmenaquinol. all-trans-Polyprenyl diphosphate + 1,4-Dihydroxy-2-naphthoate <=> Demethylmenaquinol + Diphosphate + CO2 (R10757, EC 2.5.1.74). Catalysed by 1,4-dihydroxy-2-naphthoate polyprenyltransferase: J450_08990.
Step 9: Demethylmenaquinol => Menaquinol. Demethylmenaquinol + S-Adenosyl-L-methionine <=> Menaquinol + S-Adenosyl-L-homocysteine (R09736, EC 2.1.1.163). Catalysed by demethylmenaquinone methyltransferase / 2-methoxy-6-polyprenyl-1,4-benzoquinol methylase: ubiE.

[Pimeloyl-ACP biosynthesis, BioC-BioH pathway, malonyl-ACP => pimeloyl-ACP (module M00572, partly present)]
Step 1: Malonyl-[acyl-carrier protein] => Malonyl-[acp] methyl ester. Reaction R09543. No gene is listed for this step.
Step 2: Malonyl-[acp] methyl ester => 3-Ketoglutaryl-[acp] methyl ester. Malonyl-[acp] methyl ester + Malonyl-[acyl-carrier protein] <=> 3-Ketoglutaryl-[acp] methyl ester + CO2 + Acyl-carrier protein (R10115, EC 2.3.1.179, 2.3.1.41). Catalysed by 3-oxoacyl-[acyl-carrier-protein] synthase I: J450_03620, J450_06150; 3-oxoacyl-[acyl-carrier-protein] synthase II: J450_06130.
Step 3: 3-Ketoglutaryl-[acp] methyl ester => 3-Hydroxyglutaryl-[acp] methyl ester. 3-Ketoglutaryl-[acp] methyl ester + NADPH + H+ <=> 3-Hydroxyglutaryl-[acp] methyl ester + NADP+ (R10116, EC 1.1.1.100). Catalysed by 3-oxoacyl-[acyl-carrier protein] reductase: fabG (J450_05050), fabG (J450_06135).
Step 4: 3-Hydroxyglutaryl-[acp] methyl ester => Enoylglutaryl-[acp] methyl ester. 3-Hydroxyglutaryl-[acp] methyl ester <=> Enoylglutaryl-[acp] methyl ester + H2O (R10117, EC 4.2.1.59). Catalysed by 3-hydroxyacyl-[acyl-carrier-protein] dehydratase: J450_11660.
Step 5: Enoylglutaryl-[acp] methyl ester => Glutaryl-[acp] methyl ester. Enoylglutaryl-[acp] methyl ester + NADPH + H+ <=> Glutaryl-[acp] methyl ester + NADP+ (R10118, EC 1.3.1.10). Catalysed by enoyl-[acyl-carrier protein] reductase I: J450_01390.
Step 6: Glutaryl-[acp] methyl ester => 3-Ketopimeloyl-[acp] methyl ester. Glutaryl-[acp] methyl ester + Malonyl-[acyl-carrier protein] <=> 3-Ketopimeloyl-[acp] methyl ester + CO2 + Acyl-carrier protein (R10119, EC 2.3.1.179, 2.3.1.41). Catalysed by 3-oxoacyl-[acyl-carrier-protein] synthase I: J450_03620, J450_06150; 3-oxoacyl-[acyl-carrier-protein] synthase II: J450_06130.
Step 7: 3-Ketopimeloyl-[acp] methyl ester => 3-Hydroxypimeloyl-[acp] methyl ester. 3-Ketopimeloyl-[acp] methyl ester + NADPH + H+ <=> 3-Hydroxypimeloyl-[acp] methyl ester + NADP+ (R10120, EC 1.1.1.100). Catalysed by 3-oxoacyl-[acyl-carrier protein] reductase: fabG.
Step 8: 3-Hydroxypimeloyl-[acp] methyl ester => Enoylpimeloyl-[acp] methyl ester. 3-Hydroxypimeloyl-[acp] methyl ester <=> Enoylpimeloyl-[acp] methyl ester + H2O (R10121, EC 4.2.1.59). Catalysed by 3-hydroxyacyl-[acyl-carrier-protein] dehydratase: J450_11660.
Step 9: Enoylpimeloyl-[acp] methyl ester => Pimeloyl-[acyl-carrier protein] methyl ester. Enoylpimeloyl-[acp] methyl ester + NADPH + H+ <=> Pimeloyl-[acyl-carrier protein] methyl ester + NADP+ (R10122, EC 1.3.1.10). Catalysed by enoyl-[acyl-carrier protein] reductase I: J450_01390.
Step 10: Pimeloyl-[acyl-carrier protein] methyl ester => Pimeloyl-[acyl-carrier protein]. Reaction R09725. No gene is listed for this step.

[De novo pyrimidine biosynthesis, glutamine (+ PRPP) => UMP (module M00051, partly present)]
Step 1: L-Glutamine => Carbamoyl phosphate. 2 ATP + L-Glutamine + HCO3- + H2O <=> 2 ADP + Orthophosphate + L-Glutamate + Carbamoyl phosphate (R00575, EC 6.3.5.5). Catalysed by carbamoyl-phosphate synthase large subunit: carB (J450_07155); carbamoyl-phosphate synthase small subunit: J450_07160.
Step 2: Carbamoyl phosphate => N-Carbamoyl-L-aspartate. Reaction R01397. No gene is listed for this step.
Step 3: N-Carbamoyl-L-aspartate => (S)-Dihydroorotate. Reaction R01993. No gene is listed for this step.
Step 4: (S)-Dihydroorotate => Orotate. (S)-Dihydroorotate + Fumarate <=> Orotate + Succinate (R01867, EC 1.3.98.1). Catalysed by dihydroorotate dehydrogenase (fumarate): J450_10470. Alternatively: (S)-Dihydroorotate + Quinone <=> Orotate + Hydroquinone (R01868, EC 1.3.5.2). Catalysed by dihydroorotate dehydrogenase: J450_00100.
Step 5: Orotate + 5-Phospho-alpha-D-ribose 1-diphosphate => Orotidine 5'-phosphate. Orotidine 5'-phosphate + Diphosphate <=> Orotate + 5-Phospho-alpha-D-ribose 1-diphosphate (R01870, EC 2.4.2.10). Catalysed by orotate phosphoribosyltransferase: pyrE (J450_11025).
Step 6: Orotidine 5'-phosphate => UMP. Orotidine 5'-phosphate <=> UMP + CO2 (R00965, EC 4.1.1.23). Catalysed by orotidine-5'-phosphate decarboxylase: J450_01205.

[C1-unit interconversion, prokaryotes (module M00140, partly present)]
Step 1: Tetrahydrofolate => 5,10-Methylenetetrahydrofolate. 5,10-Methylenetetrahydrofolate + Glycine + H2O <=> Tetrahydrofolate + L-Serine (R00945, EC 2.1.2.1). Catalysed by glycine hydroxymethyltransferase: J450_04200.
Step 2: 5,10-Methylenetetrahydrofolate <=> 5,10-Methenyltetrahydrofolate. 5,10-Methylenetetrahydrofolate + NADP+ <=> 5,10-Methenyltetrahydrofolate + NADPH (R01220, EC 1.5.1.5). Catalysed by methylenetetrahydrofolate dehydrogenase (NADP+) / methenyltetrahydrofolate cyclohydrolase: J450_02700.
Step 3: 5,10-Methenyltetrahydrofolate <=> 10-Formyltetrahydrofolate. 5,10-Methenyltetrahydrofolate + H2O <=> 10-Formyltetrahydrofolate + H+ (R01655, EC 3.5.4.9). Catalysed by methylenetetrahydrofolate dehydrogenase (NADP+) / methenyltetrahydrofolate cyclohydrolase: J450_02700.
Step 4: 10-Formyltetrahydrofolate => Tetrahydrofolate. Reaction R00943. No gene is listed for this step.

[Glutathione biosynthesis, glutamate => glutathione (module M00118, partly present)]
Step 1: L-Glutamate => gamma-L-Glutamyl-L-cysteine. ATP + L-Glutamate + L-Cysteine <=> ADP + Orthophosphate + gamma-L-Glutamyl-L-cysteine (R00894, EC 6.3.2.2). Catalysed by glutamate---cysteine ligase: J450_05505.
Step 2: gamma-L-Glutamyl-L-cysteine => Glutathione. ATP + gamma-L-Glutamyl-L-cysteine + Glycine <=> ADP + Orthophosphate + Glutathione (R00497, EC 6.3.2.3). Catalysed by glutamate---cysteine ligase / glutathione synthase: J450_05505.

[Further reactions]
Uroporphyrinogen III => Precorrin 2. 2 S-Adenosyl-L-methionine + Uroporphyrinogen III <=> 2 S-Adenosyl-L-homocysteine + Precorrin 2 (R03194, EC 2.1.1.107). Catalysed by uroporphyrin-III C-methyltransferase: J450_02865.
Adenylyl-[sulfur-carrier protein] => Thiocarboxy-[sulfur-carrier protein]. [Enzyme]-S-sulfanylcysteine + Adenylyl-[sulfur-carrier protein] + Reduced acceptor <=> AMP + Thiocarboxy-[sulfur-carrier protein] + [Enzyme]-cysteine + Acceptor (R07461, EC 2.8.1.4). Catalysed by tRNA uracil 4-sulfurtransferase: J450_02695.
4-Amino-2-methyl-5-(phosphooxymethyl)pyrimidine => 4-Amino-5-hydroxymethyl-2-methylpyrimidine diphosphate. ATP + 4-Amino-2-methyl-5-(phosphooxymethyl)pyrimidine <=> ADP + 4-Amino-5-hydroxymethyl-2-methylpyrimidine diphosphate (R04509, EC 2.7.4.7). Catalysed by hydroxymethylpyrimidine kinase / phosphomethylpyrimidine kinase / thiamine-phosphate diphosphorylase: J450_09560.
4-Amino-5-hydroxymethyl-2-methylpyrimidine diphosphate + 2-(2-Carboxy-4-methylthiazol-5-yl)ethyl phosphate => Thiamin monophosphate. 4-Amino-5-hydroxymethyl-2-methylpyrimidine diphosphate + 2-(2-Carboxy-4-methylthiazol-5-yl)ethyl phosphate <=> Thiamin monophosphate + Diphosphate + CO2 (R10712, EC 2.5.1.3). Catalysed by hydroxymethylpyrimidine kinase / phosphomethylpyrimidine kinase / thiamine-phosphate diphosphorylase: J450_09560.
Thiamin monophosphate => Thiamin diphosphate. ATP + Thiamin monophosphate <=> ADP + Thiamin diphosphate (R00617, EC 2.7.4.16). Catalysed by thiamine-monophosphate kinase: J450_03360.
Coproporphyrin III => Fe-coproporphyrin III. Fe-coproporphyrin III + 2 H+ <=> Coproporphyrin III + Fe2+ (R11329, EC 4.99.1.9). Catalysed by protoporphyrin/coproporphyrin ferrochelatase: J450_08900.
L-Formylkynurenine => L-Kynurenine. L-Formylkynurenine + H2O <=> Formate + L-Kynurenine (R01959, EC 3.5.1.9). Catalysed by arylformamidase: J450_07760.
D-Glucose 1-phosphate => UDP-glucose. UTP + D-Glucose 1-phosphate <=> Diphosphate + UDP-glucose (R00289, EC 2.7.7.9). Catalysed by UTP--glucose-1-phosphate uridylyltransferase: J450_01360.
L-Gulonate => L-Gulono-1,4-lactone. L-Gulono-1,4-lactone + H2O <=> L-Gulonate (R02933, EC 3.1.1.17). Catalysed by gluconolactonase: J450_07100.
2-Oxo-3-hydroxy-4-phosphobutanoate <=> O-Phospho-4-hydroxy-L-threonine. O-Phospho-4-hydroxy-L-threonine + 2-Oxoglutarate <=> 2-Oxo-3-hydroxy-4-phosphobutanoate + L-Glutamate (R05085, EC 2.6.1.52). Catalysed by phosphoserine aminotransferase: J450_00200.
Pyridoxine phosphate => Pyridoxal phosphate. Pyridoxine phosphate + Oxygen <=> Hydrogen peroxide + Pyridoxal phosphate (R00278, EC 1.4.3.5). Catalysed by pyridoxamine 5'-phosphate oxidase: J450_07265.
7,8-Diaminononanoate => Dethiobiotin. ATP + 7,8-Diaminononanoate + CO2 <=> ADP + Orthophosphate + Dethiobiotin (R03182, EC 6.3.3.3). Catalysed by dethiobiotin synthetase: J450_00620.
Dethiobiotin => Biotin. Dethiobiotin + Sulfur donor + 2 S-Adenosyl-L-methionine + 2 e- + 2 H+ <=> Biotin + 2 L-Methionine + 2 5'-Deoxyadenosine (R01078, EC 2.8.1.6). Catalysed by biotin synthase: J450_11700.
L-Valine <=> 3-Methyl-2-oxobutanoic acid. L-Valine + 2-Oxoglutarate <=> 3-Methyl-2-oxobutanoic acid + L-Glutamate (R01214, EC 2.6.1.42). Catalysed by branched-chain amino acid aminotransferase: J450_03430.
8-Amino-7-(carboxyamino)nonanoate => Dethiobiotin. 8-Amino-7-(carboxyamino)nonanoate + ATP <=> Dethiobiotin + ADP + Orthophosphate (R12934, EC 6.3.3.3). Catalysed by dethiobiotin synthetase: J450_00620.
D-Ribose 5-phosphate + D-Glyceraldehyde 3-phosphate + L-Glutamine => Pyridoxal phosphate. D-Ribose 5-phosphate + D-Glyceraldehyde 3-phosphate + L-Glutamine <=> Pyridoxal phosphate + L-Glutamate + 3 H2O + Orthophosphate (R10089, EC 4.3.3.6). Catalysed by pyridoxal 5'-phosphate synthase pdxS subunit: J450_06740; pyridoxal 5'-phosphate synthase pdxT subunit: J450_06745.
Chorismate => 4-Amino-4-deoxychorismate. Chorismate + L-Glutamine <=> 4-Amino-4-deoxychorismate + L-Glutamate (R01716, EC 2.6.1.85). Catalysed by para-aminobenzoate synthetase component II: J450_04310; para-aminobenzoate synthetase component I: J450_04320.
4-Amino-4-deoxychorismate => 4-Aminobenzoate. 4-Amino-4-deoxychorismate <=> 4-Aminobenzoate + Pyruvate (R05553, EC 4.1.3.38). Catalysed by 4-amino-4-deoxychorismate lyase: J450_04325.
Phylloquinone => Phylloquinol. Phylloquinone + NADH + H+ <=> Phylloquinol + NAD+ (R03816, EC 1.6.5.2). Catalysed by NAD(P)H dehydrogenase (quinone): J450_08510.
GTP => 7,8-Dihydroneopterin 3'-triphosphate. GTP + H2O <=> 7,8-Dihydroneopterin 3'-triphosphate + Formate (R00424, EC 3.5.4.16). Catalysed by GTP cyclohydrolase IA: J450_02820.
4-Methyl-5-(2-phosphooxyethyl)thiazole + 4-Amino-5-hydroxymethyl-2-methylpyrimidine diphosphate => Thiamin monophosphate. 4-Amino-5-hydroxymethyl-2-methylpyrimidine diphosphate + 4-Methyl-5-(2-phosphooxyethyl)thiazole <=> Diphosphate + Thiamin monophosphate (R03223, EC 2.5.1.3). Catalysed by hydroxymethylpyrimidine kinase / phosphomethylpyrimidine kinase / thiamine-phosphate diphosphorylase: J450_09560.
Menaquinone => Menaquinol. Menaquinone + H+ + NADH <=> Menaquinol + NAD+ (R02964, EC 1.6.5.2). Catalysed by NAD(P)H dehydrogenase (quinone): J450_08510.
NAD+ => NADP+. ATP + NAD+ <=> ADP + NADP+ (R00104, EC 2.7.1.23). Catalysed by NAD+ kinase: ppnK (J450_04225).
Dihydrofolate <=> Folate. Dihydrofolate + NAD+ <=> Folate + NADH + H+ (R02235, EC 1.5.1.3). Catalysed by dihydrofolate reductase: J450_11525.
Folate => Tetrahydrofolate. Tetrahydrofolate + 2 NAD+ <=> Folate + 2 NADH + 2 H+ (R00937, EC 1.5.1.3). Catalysed by dihydrofolate reductase: J450_11525.
Tetrahydrofolate <=> THF-L-glutamate. ATP + Tetrahydrofolate + L-Glutamate <=> ADP + Orthophosphate + THF-L-glutamate (R00942, EC 6.3.2.17). Catalysed by dihydrofolate synthase / folylpolyglutamate synthase: J450_00945.
Folate => Tetrahydrofolate. Tetrahydrofolate + 2 NADP+ <=> Folate + 2 NADPH + 2 H+ (R00940, EC 1.5.1.3). Catalysed by dihydrofolate reductase: J450_11525.
Dihydrofolate <=> Folate. Dihydrofolate + NADP+ <=> Folate + NADPH + H+ (R02236, EC 1.5.1.3). Catalysed by dihydrofolate reductase: J450_11525.
4-Amino-5-hydroxymethyl-2-methylpyrimidine => 4-Amino-2-methyl-5-(phosphooxymethyl)pyrimidine. ATP + 4-Amino-5-hydroxymethyl-2-methylpyrimidine <=> ADP + 4-Amino-2-methyl-5-(phosphooxymethyl)pyrimidine (R03471, EC 2.7.1.49). Catalysed by hydroxymethylpyrimidine kinase / phosphomethylpyrimidine kinase / thiamine-phosphate diphosphorylase: J450_09560.
5-(2-Hydroxyethyl)-4-methylthiazole => 4-Methyl-5-(2-phosphooxyethyl)thiazole. ATP + 5-(2-Hydroxyethyl)-4-methylthiazole <=> ADP + 4-Methyl-5-(2-phosphooxyethyl)thiazole (R04448, EC 2.7.1.50). Catalysed by hydroxyethylthiazole kinase: J450_09570.
Enzyme N6-(dihydrolipoyl)lysine <=> Enzyme N6-(lipoyl)lysine. Enzyme N6-(dihydrolipoyl)lysine + NAD+ <=> Enzyme N6-(lipoyl)lysine + NADH + H+ (R07618, EC 1.8.1.4). Catalysed by dihydrolipoyl dehydrogenase: J450_00115.
Pyridoxal <=> Pyridoxal phosphate. ATP + Pyridoxal <=> ADP + Pyridoxal phosphate (R00174, EC 2.7.1.35). Catalysed by pyridoxine kinase: J450_06270.
L-Methionine => S-Adenosyl-L-methionine. Orthophosphate + Diphosphate + S-Adenosyl-L-methionine <=> ATP + L-Methionine + H2O (R00177, EC 2.5.1.6). Catalysed by S-adenosylmethionine synthetase: J450_10310.
Pyridoxine <=> Pyridoxine phosphate. ATP + Pyridoxine <=> ADP + Pyridoxine phosphate (R01909, EC 2.7.1.35). Catalysed by pyridoxine kinase: J450_06270.
L-Cysteine => [Enzyme]-S-sulfanylcysteine. [Enzyme]-cysteine + L-Cysteine <=> [Enzyme]-S-sulfanylcysteine + L-Alanine (R07460, EC 2.8.1.7). Catalysed by cysteine desulfurase: J450_11450.
7,8-Dihydrobiopterin => Tetrahydrobiopterin. Tetrahydrobiopterin + NADP+ <=> 7,8-Dihydrobiopterin + NADPH + H+ (R11765, EC 1.5.1.3). Catalysed by dihydrofolate reductase: J450_11525.
THF-polyglutamate <=> THF-polyglutamate. ATP + THF-polyglutamate(n) + L-Glutamate <=> ADP + Orthophosphate + THF-polyglutamate(n+1) (R04241, EC 6.3.2.17). Catalysed by dihydrofolate synthase / folylpolyglutamate synthase: J450_00945.

[Modules complete in this genome]
Tetrahydrofolate biosynthesis, GTP => THF (M00126)
Adenine ribonucleotide biosynthesis, IMP => ADP,ATP (M00049)
Pyrimidine ribonucleotide biosynthesis, UMP => UDP/UTP,CDP/CTP (M00052)
Ubiquinone biosynthesis, prokaryotes, chorismate (+ polyprenyl-PP) => ubiquinol (M00117)
Coenzyme A biosynthesis, pantothenate => CoA (M00120)
Heme biosynthesis, plants and bacteria, glutamate => heme (M00121)
Lipoic acid biosynthesis, plants and bacteria, octanoyl-ACP => dihydrolipoyl-E2/H (M00881)
Molybdenum cofactor biosynthesis, GTP => molybdenum cofactor (M00880)
Pyridoxal phosphate biosynthesis, R5P + glyceraldehyde-3P + glutamine => pyridoxal-P (M00916)
